Tryptophan metabolism in Helicobacter pylori Hp P 3
Subsystem of AGORA2 Helicobacter pylori Hp P 3, a genome-scale metabolic model of Helicobacter pylori Hp P 3, version 2.01. It holds 13 reactions and 20 genes.
Reactions are grouped by the subsystem they have in other AGORA2 strains.

- 2 Acetyl-CoA <=> Acetoacetyl-CoA + CoA in the cytoplasm. Acetyl Coenzyme A C-Acetyltransferase (EC 2.3.1.9), encoded by AYS23_RS04225 or AYS23_RS04225 or WP_001006828.1. Rhea 21039; KEGG R00238; MetaNetX MNXR95194.
- 2-aminomuconate(2-) + H2O + H+ + NADPH => 2-oxoadipate(2-) + NADP+ + Ammonium in the cytoplasm. 2-Aminomuconate Reductase (EC 1.5.1.-), encoded by WP_001169393.1. KEGG R01938; MetaNetX MNXR95807.
- chorismate + L-glutamine => anthranilate + L-glutamate + H+ + Pyruvate in the cytoplasm. anthranilate synthase (EC 4.1.3.27), encoded by 992074.3.1405_2.peg or 992074.3.1406_1.peg. MetaNetX MNXR32743.
- anthranilate + 5-Phospho-alpha-D-ribose 1-diphosphate => Diphosphate + N-(5-Phospho-D-ribosyl)anthranilate in the cytoplasm. anthranilate phosphoribosyltransferase (EC 2.4.2.18), encoded by 992074.3.1404_5.peg. MetaNetX MNXR68365.
- N-(5-Phospho-D-ribosyl)anthranilate <=> 1-(2-Carboxyphenylamino)-1-deoxy-D-ribulose 5-phosphate in the cytoplasm. phosphoribosylanthranilate isomerase (EC 5.3.1.24), encoded by 992074.3.1403_9_6.peg. MetaNetX MNXR4422.
- 1-(2-Carboxyphenylamino)-1-deoxy-D-ribulose 5-phosphate + H+ => C-(3-Indolyl)-glycerol 3-phosphate + CO2 + H2O in the cytoplasm. indole-3-glycerol-phosphate synthase (EC 4.1.1.48), encoded by 992074.3.1403_9_6.peg. MetaNetX MNXR3091.
- C-(3-Indolyl)-glycerol 3-phosphate + L-serine => Glyceraldehyde 3-phosphate + H2O + L-tryptophan in the cytoplasm. tryptophan synthase (indoleglycerol phosphate) (EC 4.2.1.20), encoded by 992074.3.1401_10.peg or 992074.3.1402_11.peg. MetaNetX MNXR7565.
- C-(3-Indolyl)-glycerol 3-phosphate <=> Glyceraldehyde 3-phosphate + Indole in the cytoplasm. (1S,2R)-1-C-(indol-3-yl)glycerol 3-phosphate (EC 4.2.1.20), encoded by (AYS23_RS06760 and AYS23_RS06765) or AYS23_RS01205. MetaNetX MNXR9546.
- Indole + L-serine => H2O + L-tryptophan in the cytoplasm. tryptophan synthase (indole) (EC 4.2.1.122, 4.2.1.20), encoded by (AYS23_RS06760 and AYS23_RS06765) or AYS23_RS01205.
- chorismate + Ammonium => anthranilate + H2O + H+ + Pyruvate in the cytoplasm. anthranilate synthase 2 (EC 4.1.3.27), encoded by AYS23_RS06780 and AYS23_RS06785. MetaNetX MNXR81688.
- 5-(beta-Formylethyl)-4,6-dihydroxypicolinate + H2O + NADP+ <=> 5-(beta-Carboxyethyl)-4,6-dihydroxypicolinate + 2 H+ + NADPH in the cytoplasm. 5-(2-Formylethyl)-4,6-dihydroxypicolinate: NADP+ Oxidoreductase, encoded by AYS23_RS06265 or WP_000860970.1.
- 5-(beta-Formylethyl)-4,6-dihydroxypicolinate + H2O + NAD+ <=> 5-(beta-Carboxyethyl)-4,6-dihydroxypicolinate + 2 H+ + NADH in the cytoplasm. 5-(2-Formylethyl)-4,6-dihydroxypicolinate: NAD+ Oxidoreductase, encoded by AYS23_RS06265 or WP_000860970.1.
- 2 3-hydroxyanthranilate + 4 O2 => Cinnavalininate + 2 Hydrogen peroxide + 4 H+ + 2 superoxide in the cytoplasm. Catalase (EC 1.11.1.6), encoded by WP_000247331.1 or AYS23_RS02720 or AYS23_RS05105 or WP_000719602.1. KEGG R02670.

Genes: AYS23_RS04225, WP_001006828.1, WP_001169393.1, 992074.3.1404_5.peg, 992074.3.1405_2.peg, 992074.3.1406_1.peg, AYS23_RS06780, AYS23_RS06785, AYS23_RS06265, WP_000860970.1, WP_000247331.1, AYS23_RS02720, AYS23_RS05105, WP_000719602.1, 992074.3.1403_9_6.peg, 992074.3.1401_10.peg, 992074.3.1402_11.peg, AYS23_RS06760, AYS23_RS06765, AYS23_RS01205